# De Novo Triacylglycerol Biosynthesis TG(22:0/i-18:0/13:0) (PW144057)

Organism: Mus musculus
Category: Metabolic
Propagated by homology from PW037557

## Summary
A triglyceride (TG, triacylglycerol, TAG, or triacylglyceride) is an ester derived from glycerol and three fatty acids. Triglycerides are the main constituents of body fat in humans and other animals, as well as vegetable fat. They are also present in the blood to enable the bidirectional transference of adipose fat and blood glucose from the liver, and are a major component of human skin oils. (Wikipedia) De novo biosynthesis of triglycerides is also known as the phosphatidic acid pathway, and it is mainly associated with the liver and adipose tissue. All membrane-localized enzymes are coloured dark green in the image. First, dihydroxyacetone phosphate (or glycerone phosphate) from glycolysis is used by the cytosolic enzyme glycerol-3-phosphate dehydrogenase [NAD(+)] to synthesize sn-glycerol 3-phosphate. Second, the mitochondrial outer membrane enzyme glycerol-3-phosphate acyltransferase esterifies an acyl-group to the sn-1 position of sn-glycerol 3-phosphate to form 1-acyl-sn-glycerol 3-phosphate (lysophosphatidic acid or LPA). The next three steps are localized to the endoplasmic reticulum membrane. The enzyme 1-acyl-sn-glycerol-3-phosphate acyltransferase converts LPA into phosphatidic acid (1,2-diacyl-sn-glycerol 3-phosphate) by esterifying an acyl-group to the sn-2 position of the glycerol backbone. Next, magnesium-dependent phosphatidate phosphatase catalyzes the conversion of phosphatidic acid into diacylglycerol. Last, the enzyme diacylglycerol O-acyltransferase synthesizes triacylglycerol from diacylglycerol and a fatty acyl-CoA.

## Reactions among these elements
1. Dihydroxyacetone phosphate + NADH => Glycerol 3-phosphate + NAD; catalysed by Glycerol-3-phosphate dehydrogenase [NAD(+)], cytoplasmic (Gpd1)
2. Docosanoyl-CoA + Glycerol 3-phosphate => Coenzyme A + LysoPA(22:0/0:0); catalysed by Glycerol-3-phosphate acyltransferase (Gpam)
3. LysoPA(22:0/0:0) + Isooctadecanoyl-CoA => Coenzyme A + PA(22:0/i-18:0); catalysed by 1-Acyl-sn-glycerol-3-phosphate acyltransferase (Agpat2)
4. PA(22:0/i-18:0) + Water => DG(22:0/i-18:0/0:0) + Phosphate; catalysed by Phosphatidate phosphatase (Lpin1)
5. DG(22:0/i-18:0/0:0) + Tridecanoyl-CoA => TG(22:0/i-18:0/13:0) + Coenzyme A; catalysed by Diacylglycerol O-acyltransferase

## Proteins
Glycerol-3-phosphate dehydrogenase [NAD(+)], cytoplasmic (Gpd1, P13707); Glycerol-3-phosphate dehydrogenase [NAD(+)], cytoplasmic (Gpd1, Q5DTS5); Glycerol-3-phosphate acyltransferase; 1-acyl-sn-glycerol-3-phosphate acyltransferase

## Genes in the diagram
Gpam, Agpat1, Lpin1, Dgat1

## Metabolites
Coenzyme A; DG(22:0/i-18:0/0:0); Dihydroxyacetone phosphate; Docosanoyl-CoA; Glycerol 3-phosphate; Hydrogen Ion; Isooctadecanoyl-CoA; LysoPA(22:0/0:0); NAD; NADH; PA(22:0/i-18:0); Phosphate; TG(22:0/i-18:0/13:0); Tridecanoyl-CoA; Water